AGORA2 Mycoplasma pneumoniae 309: Vitamin B12 metabolism
Organism: Mycoplasma pneumoniae 309
5 reactions.
Reactions are grouped by the subsystem they have in other AGORA2 strains.

reaction | equation | compartment | EC | gene rule | PMID
CBIAT: Cobinamide adenyltransferase | ATP + Cobinamide + H+ <-> Adenosyl cobinamide + triphosphate(5-) | cytoplasm | 2.5.1.17 | - | -
ADOCBIK2: Adenosyl cobinamide kinase (GTP) | Adenosyl cobinamide + GTP -> Adenosyl cobinamide phosphate + GDP + H+ | cytoplasm | 2.7.1.156 | - | -
ACBIPGT: Adenosyl cobinamide phosphate guanyltransferase | Adenosyl cobinamide phosphate + GTP + H+ -> Adenosine-GDP-cobinamide + Diphosphate | cytoplasm | 2.7.1.156 | - | -
ADOCBLS: Adenosylcobalamin 5-phosphate synthase | Adenosine-GDP-cobinamide + N1-(alpha-D-ribosyl)-5,6-dimethylbenzimidazole -> Adenosylcobalamin + GMP + H+ | cytoplasm | 3.1.3.73 | - | -
RZ5PP: alpha-ribazole 5-phosphate phosphatase | N1-(5-Phospho-alpha-D-ribosyl)-5,6-dimethylbenzimidazole + H2O -> phosphate + N1-(alpha-D-ribosyl)-5,6-dimethylbenzimidazole | cytoplasm | 3.1.3.- | - | -